all_models_refined (auz107/DS_Lab): Mannose/Mannitol, Fructose and Sorbose/Sorbitol metabolism
Organism: Aspergillus oryzae
30 reactions and 23 genes.

- H2O_H2O + D-mannitol 1-phosphate_C6H15O9P -> D-mannitol_C6H14O6 + phosphate_H3O4P. Mannitol-1-phosphatase, no gene assigned.
- D-mannitol_C6H14O6 + NAD(+)_C21H27N7O14P2 <-> D-fructose_C6H12O6 + NADH_C21H29N7O14P2. D-mannonate oxidoreductase, encoded by AO090011000230.
- ATP_C10H16N5O13P3 + D-fructose_C6H12O6 -> ADP_C10H15N5O10P2 + beta-D-fructofuranose 6-phosphate_C6H13O9P. Hexokinase, encoded by AO090001000710.
- D-mannose 6-phosphate_C6H13O9P <-> beta-D-fructofuranose 6-phosphate_C6H13O9P. Mannose-6-phosphate isomerase, encoded by AO090011000454.
- D-mannose 6-phosphate_C6H13O9P <-> beta-D-fructofuranose 6-phosphate_C6H13O9P. Mannose-6-phosphate isomerase, encoded by AO090012000554.
- D-mannose 6-phosphate_C6H13O9P <-> beta-D-fructofuranose 6-phosphate_C6H13O9P. Mannose-6-phosphate isomerase, encoded by AO090023000719.
- D-mannitol 1-phosphate_C6H15O9P + NAD(+)_C21H27N7O14P2 <-> beta-D-fructofuranose 6-phosphate_C6H13O9P + NADH_C21H29N7O14P2. Mannitol-1-phosphate dehydrogenase, encoded by AO090011000576.
- ATP_C10H16N5O13P3 + beta-D-fructofuranose 6-phosphate_C6H13O9P -> ADP_C10H15N5O10P2 + D-fructose 2,6-bisphosphate_C6H14O12P2. 6-phosphofructo-2-kinase, encoded by AO090012000976.
- D-fructose 2,6-bisphosphate_C6H14O12P2 + H2O_H2O -> beta-D-fructofuranose 6-phosphate_C6H13O9P + phosphate_H3O4P. Fructose-2,6-bisphosphatase, encoded by AO090005000444.
- ATP_C10H16N5O13P3 + beta-D-fructofuranose 6-phosphate_C6H13O9P -> ADP_C10H15N5O10P2 + D-fructose 2,6-bisphosphate_C6H14O12P2. 6-phosphofructo-2-kinase, encoded by AO090701000027.
- GDP_C10H15N5O11P2 + D-mannose 1-phosphate_C6H13O9P <-> GDP-mannose_C16H25N5O16P2 + phosphate_H3O4P. GDP-mannose pyrophosphorylase, encoded by AO090003000189.
- GDP-mannose_C16H25N5O16P2 -> GDP_C10H15N5O11P2 + mannans_C6H10O5. UDP-glucose glycoprotein glucosyltransferase, encoded by AO090011000515.
- GDP-mannose_C16H25N5O16P2 -> 1,4-beta-D-mannan + GDP_C10H15N5O11P2. UDP-glucose glycoprotein glucosyltransferase, encoded by AO090011000515.
- 1,4-beta-D-mannan -> D-mannose_C6H12O6. Endo-1,4-beta-mannosidase, encoded by AO090038000444.
- ATP_C10H16N5O13P3 + D-mannose_C6H12O6 -> ADP_C10H15N5O10P2 + D-mannose 6-phosphate_C6H13O9P. Hexokinase, encoded by AO090001000710.
- D-mannose 1-phosphate_C6H13O9P <-> D-mannose 6-phosphate_C6H13O9P. Phosphomannomutase, encoded by AO090003000030.
- ATP_C10H16N5O13P3 + D-mannose_C6H12O6 -> ADP_C10H15N5O10P2 + D-mannose 6-phosphate_C6H13O9P. Hexokinase, encoded by AO090003001508.
- ATP_C10H16N5O13P3 + D-mannose_C6H12O6 -> ADP_C10H15N5O10P2 + D-mannose 6-phosphate_C6H13O9P. Hexokinase, encoded by AO090005000003.
- ATP_C10H16N5O13P3 + D-mannose_C6H12O6 -> ADP_C10H15N5O10P2 + D-mannose 6-phosphate_C6H13O9P. Hexokinase, encoded by AO090005000083.
- ATP_C10H16N5O13P3 + D-mannose_C6H12O6 -> ADP_C10H15N5O10P2 + D-mannose 6-phosphate_C6H13O9P. Hexokinase, encoded by AO090012000259.
- 1,4-beta-D-mannan -> D-mannose_C6H12O6. Endo-1,4-beta-mannosidase, encoded by AO090010000122.
- NADH_C21H29N7O14P2 + L-sorbose_C6H12O6 -> NAD(+)_C21H27N7O14P2 + D-sorbitol_C6H14O6. D-Sorbitol dehydrogenase (acceptor), encoded by AO090001000619.
- NAD(+)_C21H27N7O14P2 + D-sorbitol_C6H14O6 -> D-fructose_C6H12O6 + NADH_C21H29N7O14P2. Sorbitol dehydrogenase, encoded by AO090038000631.
- ATP_C10H16N5O13P3 + D-fructose_C6H12O6 -> ADP_C10H15N5O10P2 + beta-D-fructofuranose 6-phosphate_C6H13O9P. Hexokinase, encoded by AO090003001508.
- ATP_C10H16N5O13P3 + D-fructose_C6H12O6 -> ADP_C10H15N5O10P2 + beta-D-fructofuranose 6-phosphate_C6H13O9P. Hexokinase, encoded by AO090005000003.
- ATP_C10H16N5O13P3 + D-fructose_C6H12O6 -> ADP_C10H15N5O10P2 + beta-D-fructofuranose 6-phosphate_C6H13O9P. Hexokinase, encoded by AO090005000083.
- ATP_C10H16N5O13P3 + D-fructose_C6H12O6 -> ADP_C10H15N5O10P2 + beta-D-fructofuranose 6-phosphate_C6H13O9P. Hexokinase, encoded by AO090012000259.
- NAD(+)_C21H27N7O14P2 + D-sorbitol_C6H14O6 -> D-fructose_C6H12O6 + NADH_C21H29N7O14P2. Sorbitol dehydrogenase, encoded by AO090020000647.
- NAD(+)_C21H27N7O14P2 + D-sorbitol_C6H14O6 -> D-fructose_C6H12O6 + NADH_C21H29N7O14P2. Sorbitol dehydrogenase, encoded by AO090701000411.
- GTP_C10H16N5O14P3 + D-mannose 1-phosphate_C6H13O9P -> GDP-mannose_C16H25N5O16P2 + diphosphate_H4O7P2. Mannose-1-phosphate guanylyltransferase, encoded by AO090003001069.